Marvinbryantia formatexigens I-52, DSM 14469 (opencobra/cobratoolbox): Pentose and glucuronate interconversions
Organism: Marvinbryantia formatexigens
16 reactions and 20 genes.

1. L-arabinitol:NADP oxidoreductase
   L-arabinitol + NADP+ <=> L-arabinose + H+ + NADPH  (cytosol)
   Genes: (478749.5.peg.1543 and 478749.5.peg.1727) or 478749.5.peg.1549 or 478749.5.peg.1715

2. L-arabinose isomerase, EC 5.3.1.4, 5.3.1.5
   L-arabinose <=> L-Ribulose  (cytosol)
   Genes: 478749.5.peg.2801

3. altronate hydrolase, EC 4.2.1.7
   D-Altronate => 2-Dehydro-3-deoxy-D-gluconate + H2O  (cytosol)
   Genes: 478749.5.peg.3722

4. 2-dehydro-3-deoxygluconokinase, EC 2.7.1.178, 2.7.1.45
   2-Dehydro-3-deoxy-D-gluconate + ATP => 2-Dehydro-3-deoxy-D-gluconate 6-phosphate + ADP + H+  (cytosol)
   Genes: 478749.5.peg.1451 or 478749.5.peg.164

5. glucuronate isomerase (D-glucuronate), EC 5.3.1.12
   D-glucuronate <=> D-Fructuronate  (cytosol)
   Genes: 478749.5.peg.160 or 478749.5.peg.1692

6. Mannonate oxidoreductase, EC 1.1.1.57
   D-Mannonate + NAD+ <=> D-Fructuronate + H+ + NADH  (cytosol)
   Genes: 478749.5.peg.163

7. glucuronate isomerase (D-galacturonate), EC 5.3.1.12
   D-Galacturonate <=> D-Tagaturonate  (cytosol)
   Genes: 478749.5.peg.160 or 478749.5.peg.1692

8. tagaturonate reductase, EC 1.1.1.58
   D-Altronate + NAD+ <=> H+ + NADH + D-Tagaturonate  (cytosol)
   Genes: 478749.5.peg.3723

9. D-mannonate hydrolyase, EC 4.2.1.8
   D-Mannonate => 2-Dehydro-3-deoxy-D-gluconate + H2O  (cytosol)
   Genes: 478749.5.peg.151

10. L-ribulose-5-phosphate 3-epimerase
   L-Ribulose 5-phosphate <=> L-Xylulose 5-phosphate  (cytosol)
   Genes: 478749.5.peg.2567

11. L-ribulose-phosphate 4-epimerase, EC 5.1.3.4
   L-Ribulose 5-phosphate <=> D-xylulose 5-phosphate(2-)  (cytosol)
   Genes: 478749.5.peg.2799

12. Rhamnulokinase
   ATP + L-xylulose <=> ADP + H+ + L-Xylulose 1-phosphate  (cytosol)
   Genes: 478749.5.peg.1406

13. UDPglucoseNAD+ oxidoreductase
   H2O + 2 NAD+ + UDPglucose <=> 3 H+ + 2 NADH + UDP-D-glucuronate  (cytosol)
   Genes: 478749.5.peg.2381 or 478749.5.peg.3782 or 478749.5.peg.4305

14. xylose isomerase, EC 5.3.1.5
   aldehydo-D-xylose <=> D-xylulose  (cytosol)

15. 3-Dehydro-L-gulonate:NAD+ 2-oxidoreductase
   3-dehydro-L-gulonate + NADP+ <=> (4R,5S)-4,5,6-trihydroxy-2,3-dioxohexanoate + H+ + NADPH  (cytosol)
   Genes: 478749.5.peg.590

16. 2,3 dioxo-L-gulonate reductase, EC 1.1.1.130
   (4R,5S)-4,5,6-trihydroxy-2,3-dioxohexanoate + H+ + NADH => 3-dehydro-L-gulonate + NAD+  (cytosol)
   Genes: 478749.5.peg.590

Genes: 478749.5.peg.590, 478749.5.peg.1543, 478749.5.peg.1727, 478749.5.peg.1549, 478749.5.peg.1715, 478749.5.peg.3722, 478749.5.peg.2801, 478749.5.peg.1451, 478749.5.peg.164, 478749.5.peg.160, 478749.5.peg.1692, 478749.5.peg.163, 478749.5.peg.151, 478749.5.peg.2567, 478749.5.peg.2799, 478749.5.peg.1406, 478749.5.peg.3723, 478749.5.peg.2381, 478749.5.peg.3782, 478749.5.peg.4305